44742.4 (emmamglass/ProbioticsAndWomensHealth): Nitrotoluene degradation
Organism: Desulfovibrio fairfieldensis
3 reactions and 1 gene.
The model file names no subsystems; reactions are grouped by the subsystem or pathway that their identifiers have in BiGG, VMH, KEGG or MetaCyc, so a group may be only a fragment of its pathway.
Identifiers like mff:MFFC18_00420 are KEGG genes, often of other species, which seem to stand in for this genome's matching genes.

1. rxn07804 (rxn07804_c), EC 1.-.-.-
   Trinitrotoluene + 2 NADPH + 2 H+ <-> 4-Hydroxylamino-2,6-dinitrotoluene + H2O + 2 NADP  (cytosol)
   Genes: mff:MFFC18_00420

2. rxn07807 (rxn07807_c), EC 1.-.-.-
   2 NADH + 2 H+ + Trinitrotoluene <-> H2O + 2 NAD + 4-Hydroxylamino-2,6-dinitrotoluene  (cytosol)
   Genes: mff:MFFC18_00420

3. rxn07832 (rxn07832_c), EC 1.-.-.-
   2 NADH + 2 H+ + Trinitrotoluene <-> 2-Hydroxylamino-4,6-dinitrotoluene + H2O + 2 NAD  (cytosol)
   Genes: mff:MFFC18_00420